# Quorum sensing - Chlamydia trachomatis G/11222
KEGG pathway ctq02024
Organism: Chlamydia trachomatis G/11222 (Prokaryotes > Bacteria > Chlamydiota > Chlamydia)
Derived from the reference map by orthology, which does not show that the pathway is active here.
Class: Cellular Processes > Cellular community - prokaryotes

Genes:
G11222_01105: glutamate/gamma-aminobutyrate antiporter [K20265]
G11222_03885: Riboflavin biosynthesis protein (diaminohydroxyphosphoribosylaminopyrimidine deaminase) [K11752; EC 3.5.4.26, 1.1.1.193]
G11222_01015: oligopeptide transport system binding protein [K15580]
G11222_01020: oligopeptide permease [K15581]
G11222_01025: oligopeptide transport system membrane permease [K15582]
G11222_01035: oligopeptide transport system ATP-binding protein [K15583]
G11222_01030: oligopeptide transport ATPase [K10823]
G11222_00720: oligopeptide transport system binding protein [K02035]
G11222_00900: oligopeptide binding protein permease [K02035]
G11222_02515: oligopeptide transport system, binding protein [K02035]
G11222_02510: oligopeptide permease [K02033]
G11222_02505: oligopeptide permease [K02034]
G11222_03675: peptide ABC transporter ATPase [K02031]
G11222_03670: ABC transport protein, ATPase component [K02032]
G11222_01285: putative inner membrane protein translocase component YidC [K03217]
G11222_02340: bifunctional preprotein translocase subunit SecD/SecF [K12257]
secE (G11222_01640): preprotein translocase subunit SecE [K03073]
secG (G11222_01815): preprotein translocase subunit SecG [K03075]
secY (G11222_02690): preprotein translocase subunit SecY [K03076]
yajC (G11222_03945): preprotein translocase subunit YajC [K03210]
secA (G11222_03730): preprotein translocase subunit SecA [K03070; EC 7.4.2.8]
G11222_04390: Cell Division Protein [K03110]
G11222_00135: signal recognition particle, subunit FFH/SRP54 [K03106; EC 3.6.5.4]
